Rpom_02 (C-CoMP-STC/rpom-fba): (aminomethyl)phosphonate degradation
Organism: an organism or community that the file does not name
6 reactions.
The model file names no subsystems; reactions are grouped by the subsystem or pathway that their identifiers have in BiGG, VMH, KEGG or MetaCyc, so a group may be only a fragment of its pathway.

1. Pyrophosphate phosphohydrolase, EC 3.6.1.1
   diphosphate + H2O → H+ + 2 phosphate  (cytosol)

2. 5-phospho-alpha-D-ribose 1,2-cyclic phosphate 2-phosphohydrolase (alpha-D-ribose 1,5-bisphosphate-forming), EC 3.1.4.55
   5-phospho-alpha-D-ribose 1,2-cyclic phosphate + H2O → H+ + alpha-D-ribose 1,5-bisphosphate  (cytosol)

3. ATP:ribose-1,5-bisphosphate phosphotransferase, EC 2.7.4.23
   ATP + alpha-D-ribose 1,5-bisphosphate → ADP + 5-phospho-alpha-D-ribose 1-diphosphate  (cytosol)

4. RXN0-7014, EC 2.3.1.-
   acetyl-CoA + aminomethylphosphonate → coenzyme A + 2-N-acetamidomethylphosphonate  (cytosol)

5. RXN-17954, EC 2.7.8.37
   ATP + 2-N-acetamidomethylphosphonate → adenine + alpha-D-ribose-1-(2-N-acetamidomethylphosphonate)-5-triphosphate  (cytosol)

6. RXN-17955, EC 3.6.1.63
   alpha-D-ribose-1-(2-N-acetamidomethylphosphonate)-5-triphosphate + H2O → alpha-D-ribose-1-(2-N-acetamidomethylphosphonate) 5-phosphate + diphosphate + H+  (cytosol)